Lactobacillus ruminis ATCC 27782 (Tjmoutinho/Lactobacillus): Phenylalanine, tyrosine and tryptophan biosynthesis
Organism: Ligilactobacillus ruminis ATCC 27782
17 reactions and 15 genes.
The model file names no subsystems; reactions are grouped by the subsystem or pathway that their identifiers have in BiGG, VMH, KEGG or MetaCyc, so a group may be only a fragment of its pathway.

reaction | equation | compartment | EC | gene rule | PMID
rxn01739_c: ATP:shikimate 3-phosphotransferase | ATP + Shikimate <=> ADP + H+ + 3-phosphoshikimate | cytosol | 2.7.1.71 | 1069534_._5_._peg_._2028 | -
rxn02476_c: Phosphoenolpyruvate:3-phosphoshikimate 5-O-(1-carboxyvinyl)-transferase | Phosphoenolpyruvate + 3-phosphoshikimate => Phosphate + 5-O--1-Carboxyvinyl-3-phosphoshikimate | cytosol | 2.5.1.19 | - | -
rxn01255_c: 5-O-(1-Carboxyvinyl)-3-phosphoshikimate phosphate-lyase (chorismate-forming) | 5-O--1-Carboxyvinyl-3-phosphoshikimate => Phosphate + Chorismate | cytosol | 4.2.3.5 | 1069534_._5_._peg_._2032 | -
rxn00727_c: Chorismate pyruvate-lyase (amino-accepting) | L-Glutamine + Chorismate => Pyruvate + L-Glutamate + H+ + Anthranilate | cytosol | 4.1.3.27 | 1069534_._5_._peg_._871 and 1069534_._5_._peg_._872 | -
rxn00791_c: N-(5-Phospho-D-ribosyl)anthranilate:pyrophosphate phosphoribosyl-transferase | Anthranilate + PRPP => PPi + H+ + N-5-phosphoribosyl-anthranilate | cytosol | 2.4.2.18 | 1069534_._5_._peg_._873 | -
rxn02508_c: N-(5-Phospho-beta-D-ribosyl)anthranilate ketol-isomerase | N-5-phosphoribosyl-anthranilate <=> 1-(2-carboxyphenylamino)-1-deoxyribulose 5-phosphate | cytosol | 5.3.1.24 | 1069534_._5_._peg_._875 | -
rxn02507_c: 1-(2-Carboxyphenylamino)-1-deoxy-D-ribulose-5-phosphate carboxy-lyase(cyclizing) | H+ + 1-(2-carboxyphenylamino)-1-deoxyribulose 5-phosphate => H2O + CO2 + Indoleglycerol phosphate | cytosol | 4.1.1.48 | 1069534_._5_._peg_._874 | -
rxn01682_c: (1S,2R)-1-C-(indol-3-yl)glycerol 3-phosphate D-glyceraldehyde-3-phosphate-lyase | Indoleglycerol phosphate <=> Glyceraldehyde3-phosphate + indol | cytosol | 4.1.2.8, 4.2.1.20 | 1069534_._5_._peg_._876 and 1069534_._5_._peg_._877 | -
rxn00474_c: L-serine hydro-lyase (adding indole; L-tryptophan-forming) | L-Serine + indol => H2O + L-Tryptophan | cytosol | 4.2.1.122, 4.2.1.20 | 1069534_._5_._peg_._876 and 1069534_._5_._peg_._877 | -
rxn00726_c: chorismate pyruvate-lyase (amino-accepting; anthranilate-forming) | NH3 + Chorismate => H2O + Pyruvate + H+ + Anthranilate | cytosol | 4.1.3.27 | 1069534_._5_._peg_._871 and 1069534_._5_._peg_._872 | -
rxn01740_c: Shikimate:NADP+ 3-oxidoreductase | NADP + Shikimate <=> NADPH + H+ + 3-Dehydroshikimate | cytosol | 1.1.1.25, 1.1.1.282 | 1069534_._5_._peg_._491 | -
rxn01270_c: L-arogenate:2-oxoglutarate aminotransferase | Oxaloacetate + Pretyrosine <=> L-Aspartate + Prephenate | cytosol | 2.6.1.57, 2.6.1.78 | 1069534_._5_._peg_._1012 | -
rxn01268_c: Prephenate:NAD+ oxidoreductase(decarboxylating) | NAD + Prephenate => NADH + CO2 + p-hydroxyphenylpyruvate | cytosol | 1.3.1.12 | 1069534_._5_._peg_._2029 | -
rxn01269_c: Prephenate:NADP+ oxidoreductase(decarboxylating) | NADP + Prephenate => NADPH + CO2 + p-hydroxyphenylpyruvate | cytosol | 1.3.1.13 | 1069534_._5_._peg_._2029 | -
rxn01332_c: Phosphoenolpyruvate:D-erythrose-4-phosphate C-(1-carboxyvinyl)transferase (phosphate hydrolysing, 2-carboxy-2-oxoethyl-forming) | H2O + Phosphoenolpyruvate + D-Erythrose4-phosphate => Phosphate + DAHP | cytosol | 2.5.1.54, 4.1.2.15 | 1069534_._5_._peg_._543 | -
rxn02212_c: 2-Dehydro-3-deoxy-D-arabino-heptonate 7-phosphate phosphate-lyase (cyclyzing) | DAHP => Phosphate + 5-Dehydroquinate | cytosol | 4.2.3.4 | 1069534_._5_._peg_._544 | -
rxn02213_c: 3-Dehydroquinate hydro-lyase | 5-Dehydroquinate => H2O + 3-Dehydroshikimate | cytosol | 4.2.1.10 | 1069534_._5_._peg_._492 | -